Threonine and Lysine Metabolism in Escherichia coli str. K-12 substr. MG1655
Subsystem of glcAnaerobicNH4_2 (SBRG/MetPath), a genome-scale metabolic model of Escherichia coli str. K-12 substr. MG1655. It holds 19 reactions and 20 genes.

reaction | equation | compartment | EC | gene rule | PMID
ASPK: Aspartate kinase | L-Aspartate + ATP ⇌ 4-Phospho-L-aspartate + ADP | cytosol | 2.7.2.4 | thrA or metL or lysC | -
ASAD: Aspartate-semialdehyde dehydrogenase | L-Aspartate 4-semialdehyde + NADP+ + Phosphate ⇌ 4-Phospho-L-aspartate + H+ + NADPH | cytosol | 1.2.1.11 | asd | -
ATHRDHr: L-allo-threonine dehydrogenase | L-Allo-threonine + NADP+ ⇌ L-2-Amino-3-oxobutanoate + H+ + NADPH | cytosol | 1.1.1.381 | ydfG | -
AOBUTDs: L-2-amino-3-oxobutanoate decarboxylation (spontaneous) | L-2-Amino-3-oxobutanoate + H+ → Aminoacetone + CO2 | cytosol | 1.1.1.381 | none (spontaneous) | -
APPLDHr: Aminopropanol dehydrogenase reversible | Aminoacetone + H+ + NADH ⇌ 1-Aminopropan-2-ol + NAD+ | cytosol | 1.1.1.75, 2.3.1.37 | gldA | -
HSDy: Homoserine dehydrogenase (NADPH) | L-Homoserine + NADP+ ⇌ L-Aspartate 4-semialdehyde + H+ + NADPH | cytosol | 1.1.1.3 | metL or thrA | -
DHDPS: Dihydrodipicolinate synthase | L-Aspartate 4-semialdehyde + Pyruvate → 2,3-Dihydrodipicolinate + H+ + 2 H2O | cytosol | - | dapA | -
DHDPRy: Dihydrodipicolinate reductase (NADPH) | 2,3-Dihydrodipicolinate + H+ + NADPH → NADP+ + 2,3,4,5-Tetrahydrodipicolinate | cytosol | 1.3.1.26 | dapB | -
THDPS: Tetrahydrodipicolinate succinylase | H2O + Succinyl-CoA + 2,3,4,5-Tetrahydrodipicolinate → CoA + N-Succinyl-2-L-amino-6-oxoheptanedioate | cytosol | 2.3.1.117 | dapD | -
SDPTA: Succinyldiaminopimelate transaminase | 2-Oxoglutarate + N-Succinyl-LL-2,6-diaminoheptanedioate ⇌ L-Glutamate + N-Succinyl-2-L-amino-6-oxoheptanedioate | cytosol | 2.6.1.17 | argD | -
HSK: Homoserine kinase | ATP + L-Homoserine → ADP + H+ + O-Phospho-L-homoserine | cytosol | 2.7.1.39 | thrB | -
THRS: Threonine synthase | H2O + O-Phospho-L-homoserine → Phosphate + L-Threonine | cytosol | 4.2.3.1 | thrC | -
THRAi: Threonine aldolase | L-Threonine → Acetaldehyde + Glycine | cytosol | - | glyA or ltaE | -
PTHRpp: Phospho-L-threonine phosphatase (periplasmic) | H2O + L-Threonine O-3-phosphate → Phosphate + L-Threonine | periplasm | 3.1.3 | aphA | -
SDPDS: Succinyl-diaminopimelate desuccinylase | H2O + N-Succinyl-LL-2,6-diaminoheptanedioate → LL-2,6-Diaminoheptanedioate + Succinate | cytosol | 3.5.1.18 | dapE | -
DAPE: Diaminopimelate epimerase | LL-2,6-Diaminoheptanedioate ⇌ Meso-2,6-Diaminoheptanedioate | cytosol | 5.1.1.7 | dapF | -
DAPDC: Diaminopimelate decarboxylase | Meso-2,6-Diaminoheptanedioate + H+ → CO2 + L-Lysine | cytosol | 4.1.1.20 | lysA | -
LYSDC: Lysine decarboxylase | H+ + L-Lysine → 1,5-Diaminopentane + CO2 | cytosol | 4.1.1.18 | ldcC or cadA | -
THRA2i: L-allo-Threonine Aldolase | L-Allo-threonine → Acetaldehyde + Glycine | cytosol | - | glyA or ltaE | -

Genes: gldA, asd, thrA, metL, lysC, ydfG, lysA, dapF, dapB, dapA, thrB, ldcC, cadA, aphA, dapE, argD, dapD, glyA, ltaE, thrC